One subsystem of Path2Models BMID000000142602, a genome-scale metabolic model of Pantoea ananatis PA13: 1 reaction and 1 gene.
The model assigns no subsystems; reactions are grouped by the KEGG pathway of their KEGG reaction, so a group may be only a fragment of its pathway. Arrows are two-way because the pipeline did not curate directions.

1. acetaldehyde:NAD+ oxidoreductase (CoA-acetylating), EC 1.2.1.10
   H(+) + NADH(2-) + acetyl-CoA(4-) <=> CoA + acetaldehyde + NAD(+)  (intracellular)
   Genes: adhE [PAGR_g2004]

Subsystem: Xylene degradation